Exchange and demand reactions in Saccharomyces cerevisiae S288C
Subsystem of CBS7960 (cdanielmachado/yeast_36_strains), a genome-scale metabolic model of Saccharomyces cerevisiae S288C. It holds 164 reactions.

Boundary reactions, extracellular space, leaves the system: 1 3 beta D Glucan; 2 Hydroxybutyrate; 2 methylbutyl acetate; 2 methylbutyraldehyde; 2 methyl 1 butanol; 2 methylpropanal; 2 phenylethanol; 3-Carboxy-3-hydroxy-4-methylpentanoate; 3 Methylbutanal; (S)-3-Methyl-2-oxopentanoate; 4-Aminobutanoate; 5-Amino-4-oxopentanoate; 8-Amino-7-oxononanoate; N N bisformyl dityrosine; L Arabinitol; Acetate; Acetaldehyde; Acetic ester; Adenine; Adenosine; 2-Oxoglutarate; L-Alanine; Allantoin; Allantoate; S-Adenosyl-L-methionine; D Arabinose; L-Arabinose; L-Arginine; L-Asparagine; L-Aspartate; R R 2 3 Butanediol; Choline; Citrate; CO2; L-Carnitine; Cytosine; L-Cysteine; Cytidine; Deoxyadenosine; 7,8-Diaminononanoate; Decanoate (n-C10:0); Deoxycytidine; Dodecanoate (n-C12:0); Deoxyguanosine; Deoxyinosine; DTTP; Deoxyuridine; Episterol; Episterol ester yeast specific; Ergosterol; Ergosterol ester yeast specific; Ethanolamine; Ethanol; Fecosterol; Fecosterol ester yeast specific; FMN; Formate; D-Fructose; Fumarate; Sn-Glycero-3-phosphocholine; Sn-Glycero-3-phospho-1-inositol; D-Galactose; D-Galacturonate; D-Glucosamine 6-phosphate; Glycolaldehyde; L-Glutamine; L-Glutamate; Glyoxylate; Glycine; Glycerol; Guanosine; Oxidized glutathione; Reduced glutathione; Guanine; Hexadecanoate (n-C16:0); Hexadecenoate (n-C16:1); Hexacosanoate n C260; L-Histidine; Hypoxanthine; Isoamyl acetate; Isoamyl alcohol; Isobutyl acetate; Isobutyl alcohol; Indole 3 acetaldehyde; L-Isoleucine; Indole 3 ethanol; Inosine; D-Lactate; L-Lactate; Lanosterol; Lanosterol ester yeast specific; L-Leucine; L-Lysine; L-Malate; Maltose; D-Mannose; Melibiose; L-Methionine; S-Methyl-L-methionine; Nicotinamide adenine dinucleotide phosphate; NMN; Oxaloacetate; Octadecanoate (n-C18:0); Octadecenoate (n-C18:1); Octadecadienoate n C182; Ornithine; Phenylacetaldehyde; Adenosine 3',5'-bisphosphate; Phosphatidylcholine yeast specific; Pectin; Peptide; L-Phenylalanine; Phenethyl acetate; L-Proline; Phosphatidyl 1D myo inositol yeast specific; Putrescine; Pyruvate; D-Ribose; Riboflavin; D-Sorbitol; L Sorbitol; L-Serine; Sulfite; Spermidine; Spermine; L Sorbose; Succinate; Sucrose; Taurine; Thiamin monophosphate; Thiamine diphosphate; L-Threonine; Thymine; Thymidine; Trehalose; L-Tryptophan; Tetradecanoate (n-C14:0); L-Tyrosine; Uracil; Urea; Uridine; L-Valine; Xanthine; Xanthosine; D-Xylose; Xylitol; Zymosterol; Zymosterol ester yeast specific.

Boundary reactions, extracellular space, both ways: 4-Aminobenzoate; Biotin; Fe2+; D-Glucose; H2O; H+; Myo-Inositol; Potassium; Sodium; Nicotinate; Ammonium; O2; Phosphate; (R)-Pantothenate; Sulfate; Thiamin.